AGORA2 Lactobacillus iners LactinV 11V1 d: Valine, leucine, and isoleucine metabolism
Organism: Lactobacillus iners LactinV 11V1 d
5 reactions and 2 genes.
Reactions are grouped by the subsystem they have in other AGORA2 strains.

1. L-leucine:NAD+ oxidoreductase(deaminating), EC 1.4.1.9
   Water + L-leucine + Nicotinamide adenine dinucleotide <-> 4-methyl-2-oxopentanoate + proton + Nicotinamide adenine dinucleotide - reduced + Ammonium  (cytoplasm)

2. 2-oxoisovalerate dehydrogenase (acylating; 4-methyl-2-oxopentaoate), EC 1.2.1.25
   4-methyl-2-oxopentanoate + Coenzyme A + Nicotinamide adenine dinucleotide <-> Carbon dioxide + Isovaleryl-CoA + Nicotinamide adenine dinucleotide - reduced  (cytoplasm)

3. ile-L[c]:nad[c]+ oxidoreductase(deaminating), EC 1.4.1.9
   Water + L-isoleucine + Nicotinamide adenine dinucleotide <-> 3-methyl-2-oxopentanoate + proton + Nicotinamide adenine dinucleotide - reduced + Ammonium  (cytoplasm)

4. 2-oxoisovalerate dehydrogenase (acylating; 3-methyl-2-oxopentanoate), EC 1.2.1.25
   3-methyl-2-oxopentanoate + Coenzyme A + Nicotinamide adenine dinucleotide -> 2-methylbutanoyl-CoA(4-) + Carbon dioxide + Nicotinamide adenine dinucleotide - reduced  (cytoplasm)

5. 2-Methylacetyl-CoA thiolase, EC 2.3.1.16
   2-methylacetoacetyl-CoA(4-) + Coenzyme A -> Acetyl-CoA + Propanoyl-CoA  (cytoplasm)
   Genes: HMPREF9214_RS03825 or WP_006730604.1